Peptide metabolism in Escherichia coli DEC3A
Subsystem of AGORA2 Escherichia coli DEC3A, a genome-scale metabolic model of Escherichia coli DEC3A, version 2.01. It holds 18 reactions and 11 genes.

1. Hydrolysis of L-alanyl-L-aspartate, EC 3.4.11.23
   L-alanyl-L-aspartate + H2O <=> L-alanine + L-aspartate  (cytosol)
   Genes: (WP_001018194.1 or BD49_RS00190) or BD49_RS01605 or BD49_RS10430 or BD49_RS19875 or BD49_RS16460 or (BD49_RS20420 or BD49_RS20415) or (WP_000133587.1 or BD49_RS09780) or (BD49_RS20415 or BD49_RS20420 or BD49_RS01370)

2. Hydrolysis of L-alanyl-L-glutamine, EC 3.4.11.23
   L-alanyl-L-glutamine + H2O <=> L-alanine + L-glutamine  (cytosol)
   Genes: (WP_001018194.1 or BD49_RS00190) or BD49_RS01605 or BD49_RS10430 or BD49_RS19875 or BD49_RS16460 or (BD49_RS20415 or BD49_RS20420) or (BD49_RS09780 or WP_000133587.1) or (BD49_RS20415 or BD49_RS01370 or BD49_RS20420)

3. Hydrolysis of L-alanyl-L-glutamate, EC 3.4.11.23
   L-alanyl-L-glutamate + H2O <=> L-alanine + L-glutamate  (cytosol)
   Genes: (WP_001018194.1 or BD49_RS00190) or BD49_RS01605 or BD49_RS10430 or BD49_RS19875 or BD49_RS16460 or (BD49_RS20415 or BD49_RS20420) or (WP_000133587.1 or BD49_RS09780) or (BD49_RS20415 or BD49_RS01370 or BD49_RS20420)

4. Hydrolysis of L-alanylglycine, EC 3.4.11.23
   L-alanylglycine + H2O <=> L-alanine + Glycine  (cytosol)
   Genes: (WP_001018194.1 or BD49_RS00190) or BD49_RS01605 or BD49_RS10430 or BD49_RS19875 or BD49_RS16460 or (BD49_RS20420 or BD49_RS20415) or (WP_000133587.1 or BD49_RS09780) or (BD49_RS20420 or BD49_RS01370 or BD49_RS20415)

5. Hydrolysis of L-alanyl-L-histidine, EC 3.4.11.23
   L-alanyl-L-histidine + H2O <=> L-alanine + L-histidine  (cytosol)
   Genes: (WP_001018194.1 or BD49_RS00190) or BD49_RS01605 or BD49_RS10430 or BD49_RS19875 or BD49_RS16460 or (BD49_RS20415 or BD49_RS20420) or (WP_000133587.1 or BD49_RS09780) or (BD49_RS20420 or BD49_RS01370 or BD49_RS20415)

6. Hydrolysis of L-alanyl-L-leucine, EC 3.4.11.23
   L-alanyl-L-leucine + H2O <=> L-alanine + L-leucine  (cytosol)
   Genes: (BD49_RS00190 or WP_001018194.1) or BD49_RS01605 or BD49_RS10430 or BD49_RS19875 or BD49_RS16460 or (BD49_RS20420 or BD49_RS20415) or (BD49_RS09780 or WP_000133587.1) or (BD49_RS20415 or BD49_RS20420 or BD49_RS01370)

7. Hydrolysis of L-alanyl-L-threonine, EC 3.4.11.23
   L-alanyl-L-threonine + H2O <=> L-alanine + L-threonine  (cytosol)
   Genes: (BD49_RS00190 or WP_001018194.1) or BD49_RS01605 or BD49_RS10430 or BD49_RS19875 or BD49_RS16460 or (BD49_RS20415 or BD49_RS20420) or (WP_000133587.1 or BD49_RS09780) or (BD49_RS20415 or BD49_RS01370 or BD49_RS20420)

8. Hydrolysis of L-methionyl-L-alanine, EC 3.4.11.23
   H2O + L-methionyl-L-alanine <=> L-alanine + L-methionine  (cytosol)
   Genes: (BD49_RS00190 or WP_001018194.1) or BD49_RS01605 or BD49_RS10430 or BD49_RS19875 or BD49_RS16460 or (BD49_RS20420 or BD49_RS20415) or (BD49_RS09780 or WP_000133587.1) or (BD49_RS20415 or BD49_RS20420 or BD49_RS01370)

9. Hydrolysis of Glycyl-L-methionine, EC 3.4.11.23
   Glycyl-L-methionine + H2O <=> Glycine + L-methionine  (cytosol)
   Genes: (BD49_RS00190 or WP_001018194.1) or BD49_RS01605 or BD49_RS10430 or BD49_RS19875 or BD49_RS16460 or (BD49_RS20415 or BD49_RS20420) or (WP_000133587.1 or BD49_RS09780) or (BD49_RS20415 or BD49_RS20420 or BD49_RS01370)

10. Hydrolysis of Glycyl-L-asparagine, EC 3.4.11.23
   Glycyl-L-asparagine + H2O <=> L-asparagine + Glycine  (cytosol)
   Genes: (WP_001018194.1 or BD49_RS00190) or BD49_RS01605 or BD49_RS10430 or BD49_RS19875 or BD49_RS16460 or (BD49_RS20420 or BD49_RS20415) or (BD49_RS09780 or WP_000133587.1) or (BD49_RS01370 or BD49_RS20420 or BD49_RS20415)

11. Hydrolysis of Glycyl-L-aspartate, EC 3.4.11.23
   Glycyl-L-aspartate + H2O <=> L-aspartate + Glycine  (cytosol)
   Genes: (WP_001018194.1 or BD49_RS00190) or BD49_RS01605 or BD49_RS10430 or BD49_RS19875 or BD49_RS16460 or (BD49_RS20415 or BD49_RS20420) or (WP_000133587.1 or BD49_RS09780) or (BD49_RS20420 or BD49_RS01370 or BD49_RS20415)

12. Hydrolysis of Glycyl-L-glutamine, EC 3.4.11.23
   Glycyl-L-glutamine + H2O <=> L-glutamine + Glycine  (cytosol)
   Genes: (WP_001018194.1 or BD49_RS00190) or BD49_RS01605 or BD49_RS10430 or BD49_RS19875 or BD49_RS16460 or (BD49_RS20415 or BD49_RS20420) or (BD49_RS09780 or WP_000133587.1) or (BD49_RS20415 or BD49_RS01370 or BD49_RS20420)

13. Hydrolysis of Glycyl-L-glutamate, EC 3.4.11.23
   Glycyl-L-glutamate + H2O <=> L-glutamate + Glycine  (cytosol)
   Genes: (BD49_RS00190 or WP_001018194.1) or BD49_RS01605 or BD49_RS10430 or BD49_RS19875 or BD49_RS16460 or (BD49_RS20420 or BD49_RS20415) or (WP_000133587.1 or BD49_RS09780) or (BD49_RS01370 or BD49_RS20420 or BD49_RS20415)

14. Hydrolysis of Glycylleucine, EC 3.4.11.2
   Glycylleucine + H2O <=> Glycine + L-leucine  (cytosol)
   Genes: (WP_001018194.1 or BD49_RS00190) or BD49_RS01605 or BD49_RS10430 or BD49_RS19875 or BD49_RS16460 or (BD49_RS20420 or BD49_RS20415) or (WP_000133587.1 or BD49_RS09780) or (BD49_RS20420 or BD49_RS01370 or BD49_RS20415)

15. Hydrolysis of Glycylphenylalanine, EC 3.4.11.2
   Glycylphenylalanine + H2O <=> Glycine + L-phenylalanine  (cytosol)
   Genes: (BD49_RS00190 or WP_001018194.1) or BD49_RS01605 or BD49_RS10430 or BD49_RS19875 or BD49_RS16460 or (BD49_RS20415 or BD49_RS20420) or (BD49_RS09780 or WP_000133587.1) or (BD49_RS20415 or BD49_RS20420 or BD49_RS01370)

16. Hydrolysis of Prolylglycine, EC 3.4.13.18
   Glycylproline + H2O <=> Glycine + L-proline  (cytosol)
   Genes: (BD49_RS00190 or WP_001018194.1) or BD49_RS01605 or BD49_RS10430 or BD49_RS19875 or BD49_RS16460 or (BD49_RS20415 or BD49_RS20420) or (BD49_RS09780 or WP_000133587.1) or (BD49_RS20415 or BD49_RS20420 or BD49_RS01370)

17. Hydrolysis of Glycyl-L-tyrosine, EC 3.4.11.23
   Glycyl-L-tyrosine + H2O <=> Glycine + L-tyrosine  (cytosol)
   Genes: (WP_001018194.1 or BD49_RS00190) or BD49_RS01605 or BD49_RS10430 or BD49_RS19875 or BD49_RS16460 or (BD49_RS20415 or BD49_RS20420) or (BD49_RS09780 or WP_000133587.1) or (BD49_RS20420 or BD49_RS01370 or BD49_RS20415)

18. Gly-Cys aminopeptidase
   Gly-Cys + H2O => L-cysteine + Glycine  (cytosol)
   Genes: (WP_001018194.1 or BD49_RS00190) or BD49_RS01605 or BD49_RS10430 or BD49_RS19875 or BD49_RS16460 or (BD49_RS20420 or BD49_RS20415) or (WP_000133587.1 or BD49_RS09780) or (BD49_RS20415 or BD49_RS01370 or BD49_RS20420)

Genes: WP_001018194.1, BD49_RS00190, BD49_RS01605, BD49_RS10430, BD49_RS19875, BD49_RS16460, BD49_RS20420, BD49_RS20415, WP_000133587.1, BD49_RS09780, BD49_RS01370